De Novo Triacylglycerol Biosynthesis TG(21:0/a-13:0/i-20:0) (SMP0105913, PW106954)

Organism: Rattus norvegicus
Category: Metabolic

Description
A triglyceride (TG, triacylglycerol, TAG, or triacylglyceride) is an ester derived from glycerol and three fatty acids. Triglycerides are the main constituents of body fat in humans and other animals, as well as vegetable fat. They are also present in the blood to enable the bidirectional transference of adipose fat and blood glucose from the liver, and are a major component of human skin oils (Wikipedia). De novo biosynthesis of triglycerides is also known as the phosphatidic acid pathway, and it is mainly associated with the liver and adipose tissue. All membrane-localized enzymes are coloured dark green in the image. First, dihydroxyacetone phosphate (or glycerone phosphate) from glycolysis is used by the cytosolic enzyme glycerol-3-phosphate dehydrogenase [NAD(+)] to synthesize sn-glycerol 3-phosphate. Second, the mitochondrial outer membrane enzyme glycerol-3-phosphate acyltransferase esterifies an acyl-group to the sn-1 position of sn-glycerol 3-phosphate to form 1-acyl-sn-glycerol 3-phosphate (lysophosphatidic acid or LPA). The next three steps are localized to the endoplasmic reticulum membrane. The enzyme 1-acyl-sn-glycerol-3-phosphate acyltransferase converts LPA into phosphatidic acid (1,2-diacyl-sn-glycerol 3-phosphate) by esterifying an acyl-group to the sn-2 position of the glycerol backbone. Next, magnesium-dependent phosphatidate phosphatase catalyzes the conversion of phosphatidic acid into diacylglycerol. Last, the enzyme diacylglycerol O-acyltransferase synthesizes triacylglycerol from diacylglycerol and a fatty acyl-CoA.

Reactions
1. NADH + Dihydroxyacetone phosphate + Hydrogen Ion => NAD + Glycerol 3-phosphate; enzyme: Glycerol-3-phosphate dehydrogenase [NAD(+)], cytoplasmic (Gpd1l)
2. Heneicosanoyl-CoA + Glycerol 3-phosphate => Coenzyme A + LPA(21:0/0:0); enzyme: Glycerol-3-phosphate acyltransferase 2, mitochondrial (Gpat2)
3. Transport: LPA(21:0/0:0) [Mitochondrial Outer Membrane] => LPA(21:0/0:0) [Endoplasmic Reticulum Membrane]
4. Anteisotridecanoyl-CoA + LPA(21:0/0:0) => Coenzyme A + PA(21:0/a-13:0); enzyme: 1-acylglycerol-3-phosphate O-acyltransferase 1
5. Water + PA(21:0/a-13:0) => DG(21:0/a-13:0/0:0) + Phosphate; enzyme: Lipin 2
6. DG(21:0/a-13:0/0:0) + Isoeicosanoyl-CoA => TG(21:0/a-13:0/i-20:0) + Coenzyme A; enzyme: Diacylglycerol O-acyltransferase (Dgat1)

Linked pathways
Glycolysis via Dihydroxyacetone phosphate

Proteins
Glycerol-3-phosphate dehydrogenase [NAD(+)] (Gpd1l, D3ZAP9); Glycerol-3-phosphate acyltransferase 2, mitochondrial (Gpat2, D3ZI76); 1-acylglycerol-3-phosphate O-acyltransferase 1; Lipin 2; Diacylglycerol O-acyltransferase 1 (Dgat1, Q9ERM3)

Metabolites
Anteisotridecanoyl-CoA; Coenzyme A; DG(21:0/a-13:0/0:0); Dihydroxyacetone phosphate; Glycerol 3-phosphate; Heneicosanoyl-CoA; Hydrogen Ion; Isoeicosanoyl-CoA; LPA(21:0/0:0); NAD; NADH; PA(21:0/a-13:0); Phosphate; TG(21:0/a-13:0/i-20:0); Water